A KEGG organism pathway
Organism: Hibiscus syriacus (Rose-of-Sharon) (Eukaryotes > Plants > Eudicots > Mallow family) (part 1 of 14)
Derived from the reference map by orthology, which does not show that the pathway is active here.

## Reaction sequence 1
1) Acetyl-[acyl-carrier protein] + Malonyl-[acyl-carrier protein] <=> Acetoacetyl-[acp]. Acetyl-[acyl-carrier protein] + Malonyl-[acyl-carrier protein] <=> Acetoacetyl-[acp] + CO2 + Acyl-carrier protein (R04355, EC 2.3.1.179). Catalysed by 3-oxoacyl-[acyl-carrier-protein] synthase II: 120114989, 120117651, 120147446, 120149684, 120152519, 120161679, 120166132, 120166255, 120169223, 120176712, 120176754, 120183582, 120188965, 120190642, 120192552, 120195127, 120201807, 120208284, 120217731.
2) Acetoacetyl-[acp] <=> (3R)-3-Hydroxybutanoyl-[acyl-carrier protein]. (3R)-3-Hydroxybutanoyl-[acyl-carrier protein] + NADP+ <=> Acetoacetyl-[acp] + NADPH + H+ (R04533, EC 1.1.1.100). Catalysed by 3-oxoacyl-[acyl-carrier protein] reductase: 120138863, 120157853, 120170603, 120184898, 120184909, 120197892.
3) (3R)-3-Hydroxybutanoyl-[acyl-carrier protein] <=> But-2-enoyl-[acyl-carrier protein]. (3R)-3-Hydroxybutanoyl-[acyl-carrier protein] <=> But-2-enoyl-[acyl-carrier protein] + H2O (R04428, EC 4.2.1.59). Catalysed by 3-hydroxyacyl-[acyl-carrier-protein] dehydratase: 120119093, 120122663, 120165618, 120195538, 120216436.
4) But-2-enoyl-[acyl-carrier protein] <=> Butyryl-[acp]. Butyryl-[acp] + NAD+ <=> But-2-enoyl-[acyl-carrier protein] + NADH + H+ (R04429, EC 1.3.1.9). Catalysed by enoyl-[acyl-carrier protein] reductase I: 120136656, 120142438, 120169579, 120170322, 120177774. Alternatively: Butyryl-[acp] + NADP+ <=> But-2-enoyl-[acyl-carrier protein] + NADPH + H+ (R04430, EC 1.3.1.10, 1.3.1.-). Catalysed by enoyl-[acyl-carrier protein] reductase I: 120136656, 120142438, 120169579, 120170322, 120177774; mitochondrial enoyl-[acyl-carrier protein] reductase / trans-2-enoyl-CoA reductase: 120160066.
5) Butyryl-[acp] + Malonyl-[acyl-carrier protein] <=> 3-Oxohexanoyl-[acp]. Butyryl-[acp] + Malonyl-[acyl-carrier protein] <=> 3-Oxohexanoyl-[acp] + CO2 + Acyl-carrier protein (R04952, EC 2.3.1.179). Catalysed by 3-oxoacyl-[acyl-carrier-protein] synthase II: 120114989, 120117651, 120147446, 120149684, 120152519, 120161679, 120166132, 120166255, 120169223, 120176712, 120176754, 120183582, 120188965, 120190642, 120192552, 120195127, 120201807, 120208284, 120217731.
6) 3-Oxohexanoyl-[acp] <=> (3R)-3-Hydroxyhexanoyl-[acyl-carrier protein]. (3R)-3-Hydroxyhexanoyl-[acyl-carrier protein] + NADP+ <=> 3-Oxohexanoyl-[acp] + NADPH + H+ (R04953, EC 1.1.1.100). Catalysed by 3-oxoacyl-[acyl-carrier protein] reductase: 120138863, 120157853, 120170603, 120184898, 120184909, 120197892.
7) (3R)-3-Hydroxyhexanoyl-[acyl-carrier protein] <=> trans-Hex-2-enoyl-[acp]. (3R)-3-Hydroxyhexanoyl-[acyl-carrier protein] <=> trans-Hex-2-enoyl-[acp] + H2O (R04954, EC 4.2.1.59). Catalysed by 3-hydroxyacyl-[acyl-carrier-protein] dehydratase: 120119093, 120122663, 120165618, 120195538, 120216436.
8) trans-Hex-2-enoyl-[acp] <=> Hexanoyl-[acp]. Hexanoyl-[acp] + NAD+ <=> trans-Hex-2-enoyl-[acp] + NADH + H+ (R04955, EC 1.3.1.9). Catalysed by enoyl-[acyl-carrier protein] reductase I: 120136656, 120142438, 120169579, 120170322, 120177774. Alternatively: Hexanoyl-[acp] + NADP+ <=> trans-Hex-2-enoyl-[acp] + NADPH + H+ (R04956, EC 1.3.1.10, 1.3.1.-). Catalysed by enoyl-[acyl-carrier protein] reductase I: 120136656, 120142438, 120169579, 120170322, 120177774; mitochondrial enoyl-[acyl-carrier protein] reductase / trans-2-enoyl-CoA reductase: 120160066.
9) Hexanoyl-[acp] + Malonyl-[acyl-carrier protein] <=> 3-Oxooctanoyl-[acp]. Hexanoyl-[acp] + Malonyl-[acyl-carrier protein] <=> 3-Oxooctanoyl-[acp] + CO2 + Acyl-carrier protein (R04957, EC 2.3.1.179). Catalysed by 3-oxoacyl-[acyl-carrier-protein] synthase II: 120114989, 120117651, 120147446, 120149684, 120152519, 120161679, 120166132, 120166255, 120169223, 120176712, 120176754, 120183582, 120188965, 120190642, 120192552, 120195127, 120201807, 120208284, 120217731.
10) 3-Oxooctanoyl-[acp] <=> (3R)-3-Hydroxyoctanoyl-[acyl-carrier protein]. (3R)-3-Hydroxyoctanoyl-[acyl-carrier protein] + NADP+ <=> 3-Oxooctanoyl-[acp] + NADPH + H+ (R04536, EC 1.1.1.100). Catalysed by 3-oxoacyl-[acyl-carrier protein] reductase: 120138863, 120157853, 120170603, 120184898, 120184909, 120197892.
11) (3R)-3-Hydroxyoctanoyl-[acyl-carrier protein] <=> trans-Oct-2-enoyl-[acp]. (3R)-3-Hydroxyoctanoyl-[acyl-carrier protein] <=> trans-Oct-2-enoyl-[acp] + H2O (R04537, EC 4.2.1.59). Catalysed by 3-hydroxyacyl-[acyl-carrier-protein] dehydratase: 120119093, 120122663, 120165618, 120195538, 120216436.
12) trans-Oct-2-enoyl-[acp] <=> Octanoyl-[acp]. Octanoyl-[acp] + NAD+ <=> trans-Oct-2-enoyl-[acp] + NADH + H+ (R04958, EC 1.3.1.9). Catalysed by enoyl-[acyl-carrier protein] reductase I: 120136656, 120142438, 120169579, 120170322, 120177774. Alternatively: Octanoyl-[acp] + NADP+ <=> trans-Oct-2-enoyl-[acp] + NADPH + H+ (R04959, EC 1.3.1.10, 1.3.1.-). Catalysed by enoyl-[acyl-carrier protein] reductase I: 120136656, 120142438, 120169579, 120170322, 120177774; mitochondrial enoyl-[acyl-carrier protein] reductase / trans-2-enoyl-CoA reductase: 120160066.
13) Octanoyl-[acp] + Malonyl-[acyl-carrier protein] <=> 3-Oxodecanoyl-[acp]. Octanoyl-[acp] + Malonyl-[acyl-carrier protein] <=> 3-Oxodecanoyl-[acp] + CO2 + Acyl-carrier protein (R04960, EC 2.3.1.179). Catalysed by 3-oxoacyl-[acyl-carrier-protein] synthase II: 120114989, 120117651, 120147446, 120149684, 120152519, 120161679, 120166132, 120166255, 120169223, 120176712, 120176754, 120183582, 120188965, 120190642, 120192552, 120195127, 120201807, 120208284, 120217731.
14) 3-Oxodecanoyl-[acp] <=> (3R)-3-Hydroxydecanoyl-[acyl-carrier protein]. (3R)-3-Hydroxydecanoyl-[acyl-carrier protein] + NADP+ <=> 3-Oxodecanoyl-[acp] + NADPH (R04534, EC 1.1.1.100). Catalysed by 3-oxoacyl-[acyl-carrier protein] reductase: 120138863, 120157853, 120170603, 120184898, 120184909, 120197892.
15) (3R)-3-Hydroxydecanoyl-[acyl-carrier protein] <=> trans-Dec-2-enoyl-[acp]. (3R)-3-Hydroxydecanoyl-[acyl-carrier protein] <=> trans-Dec-2-enoyl-[acp] + H2O (R04535, EC 4.2.1.59). Catalysed by 3-hydroxyacyl-[acyl-carrier-protein] dehydratase: 120119093, 120122663, 120165618, 120195538, 120216436.
16) trans-Dec-2-enoyl-[acp] <=> Decanoyl-[acp]. Decanoyl-[acp] + NAD+ <=> trans-Dec-2-enoyl-[acp] + NADH + H+ (R04961, EC 1.3.1.9). Catalysed by enoyl-[acyl-carrier protein] reductase I: 120136656, 120142438, 120169579, 120170322, 120177774. Alternatively: Decanoyl-[acp] + NADP+ <=> trans-Dec-2-enoyl-[acp] + NADPH + H+ (R04962, EC 1.3.1.10, 1.3.1.-). Catalysed by enoyl-[acyl-carrier protein] reductase I: 120136656, 120142438, 120169579, 120170322, 120177774; mitochondrial enoyl-[acyl-carrier protein] reductase / trans-2-enoyl-CoA reductase: 120160066.
17) Decanoyl-[acp] + Malonyl-[acyl-carrier protein] <=> 3-Oxododecanoyl-[acp]. Decanoyl-[acp] + Malonyl-[acyl-carrier protein] <=> 3-Oxododecanoyl-[acp] + CO2 + Acyl-carrier protein (R04963, EC 2.3.1.179). Catalysed by 3-oxoacyl-[acyl-carrier-protein] synthase II: 120114989, 120117651, 120147446, 120149684, 120152519, 120161679, 120166132, 120166255, 120169223, 120176712, 120176754, 120183582, 120188965, 120190642, 120192552, 120195127, 120201807, 120208284, 120217731.
18) 3-Oxododecanoyl-[acp] <=> (3R)-3-Hydroxydodecanoyl-[acyl-carrier protein]. (3R)-3-Hydroxydodecanoyl-[acyl-carrier protein] + NADP+ <=> 3-Oxododecanoyl-[acp] + NADPH + H+ (R04964, EC 1.1.1.100). Catalysed by 3-oxoacyl-[acyl-carrier protein] reductase: 120138863, 120157853, 120170603, 120184898, 120184909, 120197892.
19) (3R)-3-Hydroxydodecanoyl-[acyl-carrier protein] <=> trans-Dodec-2-enoyl-[acp]. (3R)-3-Hydroxydodecanoyl-[acyl-carrier protein] <=> trans-Dodec-2-enoyl-[acp] + H2O (R04965, EC 4.2.1.59). Catalysed by 3-hydroxyacyl-[acyl-carrier-protein] dehydratase: 120119093, 120122663, 120165618, 120195538, 120216436.
20) trans-Dodec-2-enoyl-[acp] <=> Dodecanoyl-[acyl-carrier protein]. Dodecanoyl-[acyl-carrier protein] + NAD+ <=> trans-Dodec-2-enoyl-[acp] + NADH + H+ (R04724, EC 1.3.1.9). Catalysed by enoyl-[acyl-carrier protein] reductase I: 120136656, 120142438, 120169579, 120170322, 120177774. Alternatively: Dodecanoyl-[acyl-carrier protein] + NADP+ <=> trans-Dodec-2-enoyl-[acp] + NADPH + H+ (R04725, EC 1.3.1.10, 1.3.1.-). Catalysed by enoyl-[acyl-carrier protein] reductase I: 120136656, 120142438, 120169579, 120170322, 120177774; mitochondrial enoyl-[acyl-carrier protein] reductase / trans-2-enoyl-CoA reductase: 120160066.
21) Dodecanoyl-[acyl-carrier protein] + Malonyl-[acyl-carrier protein] <=> 3-Oxotetradecanoyl-[acp]. Dodecanoyl-[acyl-carrier protein] + Malonyl-[acyl-carrier protein] <=> 3-Oxotetradecanoyl-[acp] + CO2 + Acyl-carrier protein (R04726, EC 2.3.1.179). Catalysed by 3-oxoacyl-[acyl-carrier-protein] synthase II: 120114989, 120117651, 120147446, 120149684, 120152519, 120161679, 120166132, 120166255, 120169223, 120176712, 120176754, 120183582, 120188965, 120190642, 120192552, 120195127, 120201807, 120208284, 120217731.
22) 3-Oxotetradecanoyl-[acp] <=> (3R)-3-Hydroxytetradecanoyl-[acyl-carrier protein]. (3R)-3-Hydroxytetradecanoyl-[acyl-carrier protein] + NADP+ <=> 3-Oxotetradecanoyl-[acp] + NADPH + H+ (R04566, EC 1.1.1.100). Catalysed by 3-oxoacyl-[acyl-carrier protein] reductase: 120138863, 120157853, 120170603, 120184898, 120184909, 120197892.
23) (3R)-3-Hydroxytetradecanoyl-[acyl-carrier protein] <=> trans-Tetradec-2-enoyl-[acp]. (3R)-3-Hydroxytetradecanoyl-[acyl-carrier protein] <=> trans-Tetradec-2-enoyl-[acp] + H2O (R04568, EC 4.2.1.59). Catalysed by 3-hydroxyacyl-[acyl-carrier-protein] dehydratase: 120119093, 120122663, 120165618, 120195538, 120216436.
24) trans-Tetradec-2-enoyl-[acp] <=> Tetradecanoyl-[acp]. Tetradecanoyl-[acp] + NAD+ <=> trans-Tetradec-2-enoyl-[acp] + NADH + H+ (R04966, EC 1.3.1.9). Catalysed by enoyl-[acyl-carrier protein] reductase I: 120136656, 120142438, 120169579, 120170322, 120177774. Alternatively: Tetradecanoyl-[acp] + NADP+ <=> trans-Tetradec-2-enoyl-[acp] + NADPH + H+ (R04967, EC 1.3.1.10, 1.3.1.-). Catalysed by enoyl-[acyl-carrier protein] reductase I: 120136656, 120142438, 120169579, 120170322, 120177774; mitochondrial enoyl-[acyl-carrier protein] reductase / trans-2-enoyl-CoA reductase: 120160066.
25) Tetradecanoyl-[acp] + Malonyl-[acyl-carrier protein] <=> 3-Oxohexadecanoyl-[acp]. Tetradecanoyl-[acp] + Malonyl-[acyl-carrier protein] <=> 3-Oxohexadecanoyl-[acp] + CO2 + Acyl-carrier protein (R04968, EC 2.3.1.179). Catalysed by 3-oxoacyl-[acyl-carrier-protein] synthase II: 120114989, 120117651, 120147446, 120149684, 120152519, 120161679, 120166132, 120166255, 120169223, 120176712, 120176754, 120183582, 120188965, 120190642, 120192552, 120195127, 120201807, 120208284, 120217731.
26) 3-Oxohexadecanoyl-[acp] <=> (3R)-3-Hydroxypalmitoyl-[acyl-carrier protein]. (3R)-3-Hydroxypalmitoyl-[acyl-carrier protein] + NADP+ <=> 3-Oxohexadecanoyl-[acp] + NADPH + H+ (R04543, EC 1.1.1.100). Catalysed by 3-oxoacyl-[acyl-carrier protein] reductase: 120138863, 120157853, 120170603, 120184898, 120184909, 120197892.
27) (3R)-3-Hydroxypalmitoyl-[acyl-carrier protein] <=> trans-Hexadec-2-enoyl-[acp]. (3R)-3-Hydroxypalmitoyl-[acyl-carrier protein] <=> trans-Hexadec-2-enoyl-[acp] + H2O (R04544, EC 4.2.1.59). Catalysed by 3-hydroxyacyl-[acyl-carrier-protein] dehydratase: 120119093, 120122663, 120165618, 120195538, 120216436.
28) trans-Hexadec-2-enoyl-[acp] <=> Hexadecanoyl-[acp]. Hexadecanoyl-[acp] + NAD+ <=> trans-Hexadec-2-enoyl-[acp] + NADH + H+ (R04969, EC 1.3.1.9). Catalysed by enoyl-[acyl-carrier protein] reductase I: 120136656, 120142438, 120169579, 120170322, 120177774. Alternatively: Hexadecanoyl-[acp] + NADP+ <=> trans-Hexadec-2-enoyl-[acp] + NADPH + H+ (R04970, EC 1.3.1.10, 1.3.1.-). Catalysed by enoyl-[acyl-carrier protein] reductase I: 120136656, 120142438, 120169579, 120170322, 120177774; mitochondrial enoyl-[acyl-carrier protein] reductase / trans-2-enoyl-CoA reductase: 120160066.

## Reaction sequence 2
1) Palmitoyl-CoA <=> trans-Hexadec-2-enoyl-CoA. Palmitoyl-CoA + FAD <=> trans-Hexadec-2-enoyl-CoA + FADH2 (R01279, EC 1.3.3.6, 1.3.8.7). Catalysed by acyl-CoA oxidase: 120119876, 120132742, 120140570, 120154202, 120160551, 120171331, 120186518, 120186520, 120186799, 120186986, 120192172, 120195172, 120200152, 120204534, 120206718, 120207076, 120212555, 120214064; acyl-CoA dehydrogenase: 120114956, 120158327.
2) trans-Hexadec-2-enoyl-CoA <=> (S)-3-Hydroxyhexadecanoyl-CoA. (S)-3-Hydroxyhexadecanoyl-CoA <=> trans-Hexadec-2-enoyl-CoA + H2O (R04738, EC 4.2.1.17). Catalysed by enoyl-CoA hydratase: 120156022, 120191309, 120203092; enoyl-CoA hydratase/3-hydroxyacyl-CoA dehydrogenase: 120127442, 120127451, 120144839, 120152600, 120156218, 120173517, 120189677, 120211802.
3) (S)-3-Hydroxyhexadecanoyl-CoA <=> 3-Oxopalmitoyl-CoA. (S)-3-Hydroxyhexadecanoyl-CoA + NAD+ <=> 3-Oxopalmitoyl-CoA + NADH + H+ (R04737, EC 1.1.1.211, 1.1.1.35). Catalysed by enoyl-CoA hydratase/3-hydroxyacyl-CoA dehydrogenase: 120127442, 120127451, 120144839, 120152600, 120156218, 120173517, 120189677, 120211802.
4) 3-Oxopalmitoyl-CoA <=> Tetradecanoyl-CoA + Acetyl-CoA. Tetradecanoyl-CoA + Acetyl-CoA <=> CoA + 3-Oxopalmitoyl-CoA (R03991, EC 2.3.1.16). Catalysed by acetyl-CoA acyltransferase 1: 120119746, 120130435, 120133145, 120133204, 120143565, 120143566, 120165881, 120165882, 120167705, 120167706, 120168048, 120172295, 120189941, 120219382.
5) Tetradecanoyl-CoA <=> trans-Tetradec-2-enoyl-CoA. Tetradecanoyl-CoA + FAD <=> trans-Tetradec-2-enoyl-CoA + FADH2 (R03990, EC 1.3.3.6, 1.3.8.7). Catalysed by acyl-CoA oxidase: 120119876, 120132742, 120140570, 120154202, 120160551, 120171331, 120186518, 120186520, 120186799, 120186986, 120192172, 120195172, 120200152, 120204534, 120206718, 120207076, 120212555, 120214064; acyl-CoA dehydrogenase: 120114956, 120158327.
6) trans-Tetradec-2-enoyl-CoA <=> (S)-3-Hydroxytetradecanoyl-CoA. (S)-3-Hydroxytetradecanoyl-CoA <=> trans-Tetradec-2-enoyl-CoA + H2O (R04740, EC 4.2.1.17). Catalysed by enoyl-CoA hydratase: 120156022, 120191309, 120203092; enoyl-CoA hydratase/3-hydroxyacyl-CoA dehydrogenase: 120127442, 120127451, 120144839, 120152600, 120156218, 120173517, 120189677, 120211802.
7) (S)-3-Hydroxytetradecanoyl-CoA <=> 3-Oxotetradecanoyl-CoA. (S)-3-Hydroxytetradecanoyl-CoA + NAD+ <=> 3-Oxotetradecanoyl-CoA + NADH (R04739, EC 1.1.1.211, 1.1.1.35). Catalysed by enoyl-CoA hydratase/3-hydroxyacyl-CoA dehydrogenase: 120127442, 120127451, 120144839, 120152600, 120156218, 120173517, 120189677, 120211802.
8) 3-Oxotetradecanoyl-CoA <=> Lauroyl-CoA + Acetyl-CoA. Lauroyl-CoA + Acetyl-CoA <=> CoA + 3-Oxotetradecanoyl-CoA (R03858, EC 2.3.1.16). Catalysed by acetyl-CoA acyltransferase 1: 120119746, 120130435, 120133145, 120133204, 120143565, 120143566, 120165881, 120165882, 120167705, 120167706, 120168048, 120172295, 120189941, 120219382.
9) Lauroyl-CoA <=> 2-trans-Dodecenoyl-CoA. Lauroyl-CoA + FAD <=> 2-trans-Dodecenoyl-CoA + FADH2 (R03857, EC 1.3.3.6, 1.3.8.7). Catalysed by acyl-CoA oxidase: 120119876, 120132742, 120140570, 120154202, 120160551, 120171331, 120186518, 120186520, 120186799, 120186986, 120192172, 120195172, 120200152, 120204534, 120206718, 120207076, 120212555, 120214064; acyl-CoA dehydrogenase: 120114956, 120158327.
10) 2-trans-Dodecenoyl-CoA <=> (S)-3-Hydroxydodecanoyl-CoA. (S)-3-Hydroxydodecanoyl-CoA <=> 2-trans-Dodecenoyl-CoA + H2O (R04170, EC 4.2.1.17). Catalysed by enoyl-CoA hydratase: 120156022, 120191309, 120203092; enoyl-CoA hydratase/3-hydroxyacyl-CoA dehydrogenase: 120127442, 120127451, 120144839, 120152600, 120156218, 120173517, 120189677, 120211802.
11) (S)-3-Hydroxydodecanoyl-CoA <=> 3-Oxododecanoyl-CoA. (S)-3-Hydroxydodecanoyl-CoA + NAD+ <=> 3-Oxododecanoyl-CoA + NADH + H+ (R04741, EC 1.1.1.211, 1.1.1.35). Catalysed by enoyl-CoA hydratase/3-hydroxyacyl-CoA dehydrogenase: 120127442, 120127451, 120144839, 120152600, 120156218, 120173517, 120189677, 120211802.
12) 3-Oxododecanoyl-CoA <=> Decanoyl-CoA + Acetyl-CoA. Decanoyl-CoA + Acetyl-CoA <=> CoA + 3-Oxododecanoyl-CoA (R04742, EC 2.3.1.16). Catalysed by acetyl-CoA acyltransferase 1: 120119746, 120130435, 120133145, 120133204, 120143565, 120143566, 120165881, 120165882, 120167705, 120167706, 120168048, 120172295, 120189941, 120219382.
13) Decanoyl-CoA <=> trans-Dec-2-enoyl-CoA. Decanoyl-CoA + FAD <=> trans-Dec-2-enoyl-CoA + FADH2 (R04754, EC 1.3.3.6, 1.3.8.7). Catalysed by acyl-CoA oxidase: 120119876, 120132742, 120140570, 120154202, 120160551, 120171331, 120186518, 120186520, 120186799, 120186986, 120192172, 120195172, 120200152, 120204534, 120206718, 120207076, 120212555, 120214064; acyl-CoA dehydrogenase: 120114956, 120158327.
14) trans-Dec-2-enoyl-CoA <=> (S)-Hydroxydecanoyl-CoA. (S)-Hydroxydecanoyl-CoA <=> trans-Dec-2-enoyl-CoA + H2O (R04744, EC 4.2.1.17). Catalysed by enoyl-CoA hydratase: 120156022, 120191309, 120203092; enoyl-CoA hydratase/3-hydroxyacyl-CoA dehydrogenase: 120127442, 120127451, 120144839, 120152600, 120156218, 120173517, 120189677, 120211802.
15) (S)-Hydroxydecanoyl-CoA <=> 3-Oxodecanoyl-CoA. (S)-Hydroxydecanoyl-CoA + NAD+ <=> 3-Oxodecanoyl-CoA + NADH + H+ (R04743, EC 1.1.1.211, 1.1.1.35). Catalysed by enoyl-CoA hydratase/3-hydroxyacyl-CoA dehydrogenase: 120127442, 120127451, 120144839, 120152600, 120156218, 120173517, 120189677, 120211802.
16) 3-Oxodecanoyl-CoA <=> Octanoyl-CoA + Acetyl-CoA. Octanoyl-CoA + Acetyl-CoA <=> CoA + 3-Oxodecanoyl-CoA (R03778, EC 2.3.1.16). Catalysed by acetyl-CoA acyltransferase 1: 120119746, 120130435, 120133145, 120133204, 120143565, 120143566, 120165881, 120165882, 120167705, 120167706, 120168048, 120172295, 120189941, 120219382.
17) Octanoyl-CoA <=> trans-Oct-2-enoyl-CoA. Octanoyl-CoA + FAD <=> trans-Oct-2-enoyl-CoA + FADH2 (R03777, EC 1.3.3.6, 1.3.8.7). Catalysed by acyl-CoA oxidase: 120119876, 120132742, 120140570, 120154202, 120160551, 120171331, 120186518, 120186520, 120186799, 120186986, 120192172, 120195172, 120200152, 120204534, 120206718, 120207076, 120212555, 120214064; acyl-CoA dehydrogenase: 120114956, 120158327.
18) trans-Oct-2-enoyl-CoA <=> (S)-3-Hydroxyoctanoyl-CoA. (S)-3-Hydroxyoctanoyl-CoA <=> trans-Oct-2-enoyl-CoA + H2O (R04746, EC 4.2.1.17). Catalysed by enoyl-CoA hydratase: 120156022, 120191309, 120203092; enoyl-CoA hydratase/3-hydroxyacyl-CoA dehydrogenase: 120127442, 120127451, 120144839, 120152600, 120156218, 120173517, 120189677, 120211802.
19) (S)-3-Hydroxyoctanoyl-CoA <=> 3-Oxooctanoyl-CoA. (S)-3-Hydroxyoctanoyl-CoA + NAD+ <=> 3-Oxooctanoyl-CoA + NADH + H+ (R04745, EC 1.1.1.211, 1.1.1.35). Catalysed by enoyl-CoA hydratase/3-hydroxyacyl-CoA dehydrogenase: 120127442, 120127451, 120144839, 120152600, 120156218, 120173517, 120189677, 120211802.
20) 3-Oxooctanoyl-CoA <=> Hexanoyl-CoA + Acetyl-CoA. Hexanoyl-CoA + Acetyl-CoA <=> CoA + 3-Oxooctanoyl-CoA (R04747, EC 2.3.1.16). Catalysed by acetyl-CoA acyltransferase 1: 120119746, 120130435, 120133145, 120133204, 120143565, 120143566, 120165881, 120165882, 120167705, 120167706, 120168048, 120172295, 120189941, 120219382.
21) Hexanoyl-CoA <=> trans-Hex-2-enoyl-CoA. Hexanoyl-CoA + FAD <=> trans-Hex-2-enoyl-CoA + FADH2 (R04751, EC 1.3.3.6, 1.3.8.7). Catalysed by acyl-CoA oxidase: 120119876, 120132742, 120140570, 120154202, 120160551, 120171331, 120186518, 120186520, 120186799, 120186986, 120192172, 120195172, 120200152, 120204534, 120206718, 120207076, 120212555, 120214064; acyl-CoA dehydrogenase: 120114956, 120158327.
22) trans-Hex-2-enoyl-CoA <=> (S)-Hydroxyhexanoyl-CoA. (S)-Hydroxyhexanoyl-CoA <=> trans-Hex-2-enoyl-CoA + H2O (R04749, EC 4.2.1.17). Catalysed by enoyl-CoA hydratase: 120156022, 120191309, 120203092; enoyl-CoA hydratase/3-hydroxyacyl-CoA dehydrogenase: 120127442, 120127451, 120144839, 120152600, 120156218, 120173517, 120189677, 120211802.
23) (S)-Hydroxyhexanoyl-CoA <=> 3-Oxohexanoyl-CoA. (S)-Hydroxyhexanoyl-CoA + NAD+ <=> 3-Oxohexanoyl-CoA + NADH + H+ (R04748, EC 1.1.1.211, 1.1.1.35). Catalysed by enoyl-CoA hydratase/3-hydroxyacyl-CoA dehydrogenase: 120127442, 120127451, 120144839, 120152600, 120156218, 120173517, 120189677, 120211802.
24) 3-Oxohexanoyl-CoA <=> Butanoyl-CoA + Acetyl-CoA. Acetyl-CoA + Butanoyl-CoA <=> CoA + 3-Oxohexanoyl-CoA (R01177, EC 2.3.1.16, 2.3.1.9). Catalysed by acetyl-CoA C-acetyltransferase: 120133180, 120146929, 120166114, 120177154, 120195848; acetyl-CoA acyltransferase 1: 120119746, 120130435, 120133145, 120133204, 120143565, 120143566, 120165881, 120165882, 120167705, 120167706, 120168048, 120172295, 120189941, 120219382.
25) Butanoyl-CoA <=> Crotonoyl-CoA. Butanoyl-CoA + FAD <=> FADH2 + Crotonoyl-CoA (R01175, EC 1.3.3.6, 1.3.8.7). Catalysed by acyl-CoA oxidase: 120119876, 120132742, 120140570, 120154202, 120160551, 120171331, 120186518, 120186520, 120186799, 120186986, 120192172, 120195172, 120200152, 120204534, 120206718, 120207076, 120212555, 120214064; acyl-CoA dehydrogenase: 120114956, 120158327.
26) Crotonoyl-CoA <=> (S)-3-Hydroxybutanoyl-CoA. (S)-3-Hydroxybutanoyl-CoA <=> Crotonoyl-CoA + H2O (R03026, EC 4.2.1.17). Catalysed by enoyl-CoA hydratase: 120156022, 120191309, 120203092; enoyl-CoA hydratase/3-hydroxyacyl-CoA dehydrogenase: 120127442, 120127451, 120144839, 120152600, 120156218, 120173517, 120189677, 120211802.
27) (S)-3-Hydroxybutanoyl-CoA <=> Acetoacetyl-CoA. (S)-3-Hydroxybutanoyl-CoA + NAD+ <=> Acetoacetyl-CoA + NADH + H+ (R01975, EC 1.1.1.35). Catalysed by enoyl-CoA hydratase/3-hydroxyacyl-CoA dehydrogenase: 120127442, 120127451, 120144839, 120152600, 120156218, 120173517, 120189677, 120211802.
28) Acetoacetyl-CoA <=> Acetyl-CoA. 2 Acetyl-CoA <=> CoA + Acetoacetyl-CoA (R00238, EC 2.3.1.16, 2.3.1.9). Catalysed by acetyl-CoA C-acetyltransferase: 120133180, 120146929, 120166114, 120177154, 120195848; acetyl-CoA acyltransferase 1: 120119746, 120130435, 120133145, 120133204, 120143565, 120143566, 120165881, 120165882, 120167705, 120167706, 120168048, 120172295, 120189941, 120219382.

## Reaction sequence 3 (genes listed for only part of it)
1) (S)-2,3-Epoxysqualene <=> Cycloartenol (R03200, EC 5.4.99.8). Catalysed by cycloartenol synthase: 120131764, 120161951, 120164693, 120170352, 120209143.
2) Cycloartenol <=> 24-Methylidenecycloartanol. Cycloartenol + S-Adenosyl-L-methionine <=> 24-Methylidenecycloartanol + S-Adenosyl-L-homocysteine (R07481, EC 2.1.1.41). Catalysed by sterol 24-C-methyltransferase: 120129642, 120136785, 120165276, 120188812.
3) 24-Methylidenecycloartanol <=> 3beta-Hydroxy-4beta,14alpha-dimethyl-9beta,19-cyclo-5alpha-ergost-24(24(1))-en-4alpha-carboxylate. 24-Methylidenecycloartanol + 6 Ferrocytochrome b5 + 3 Oxygen + 6 H+ <=> 3beta-Hydroxy-4beta,14alpha-dimethyl-9beta,19-cyclo-5alpha-ergost-24(24(1))-en-4alpha-carboxylate + 6 Ferricytochrome b5 + 4 H2O (R12377, EC 1.14.18.10). Catalysed by plant 4,4-dimethylsterol C-4alpha-methyl-monooxygenase: 120192020, 120202626, 120206712, 120213721.
4) 3beta-Hydroxy-4beta,14alpha-dimethyl-9beta,19-cyclo-5alpha-ergost-24(24(1))-en-4alpha-carboxylate <=> Cycloeucalenone. 3beta-Hydroxy-4beta,14alpha-dimethyl-9beta,19-cyclo-5alpha-ergost-24(24(1))-en-4alpha-carboxylate + NAD+ <=> Cycloeucalenone + NADH + CO2 + H+ (R12371, EC 1.1.1.418). Catalysed by plant 3beta-hydroxysteroid-4alpha-carboxylate 3-dehydrogenase: 120130408, 120147435, 120160927, 120182269, 120201117, 120212770, 120218149.
5) Cycloeucalenone <=> Cycloeucalenol. Reaction R12399. No gene is listed for this step.
6) Cycloeucalenol <=> Obtusifoliol (R03775, EC 5.5.1.9). Catalysed by cycloeucalenol cycloisomerase: 120140161, 120172208.
7) Obtusifoliol <=> 4alpha-Methyl-5alpha-ergosta-8,14,24(28)-trien-3beta-ol. Obtusifoliol + 3 [Reduced NADPH---hemoprotein reductase] + 3 Oxygen <=> 4alpha-Methyl-5alpha-ergosta-8,14,24(28)-trien-3beta-ol + Formate + 3 [Oxidized NADPH---hemoprotein reductase] + 4 H2O (R05731, EC 1.14.14.154). Catalysed by sterol 14alpha-demethylase: 120178097, 120204605, 120216110.
8) 4alpha-Methyl-5alpha-ergosta-8,14,24(28)-trien-3beta-ol <=> 4alpha-Methylfecosterol. 4alpha-Methyl-5alpha-ergosta-8,14,24(28)-trien-3beta-ol + NADPH + H+ <=> 4alpha-Methylfecosterol + NADP+ (R07483, EC 1.3.1.70). Catalysed by Delta14-sterol reductase: 120145829, 120154919, 120192840.
9) 4alpha-Methylfecosterol <=> 24-Methylenelophenol (R07484, EC 5.3.3.5). Catalysed by cholestenol Delta-isomerase: 120140196, 120207445, 120212993.
10) 24-Methylenelophenol <=> 24-Ethylidenelophenol. S-Adenosyl-L-methionine + 24-Methylenelophenol <=> S-Adenosyl-L-homocysteine + 24-Ethylidenelophenol (R05776, EC 2.1.1.143). Catalysed by 24-methylenesterol C-methyltransferase: 120130059, 120154396, 120157586, 120168150, 120180688.
11) 24-Ethylidenelophenol <=> 4alpha-Carboxy-stigmasta-7,24(24(1))-dien-3beta-ol. 24-Ethylidenelophenol + 6 Ferrocytochrome b5 + 3 Oxygen + 6 H+ <=> 4alpha-Carboxy-stigmasta-7,24(24(1))-dien-3beta-ol + 6 Ferricytochrome b5 + 4 H2O (R12379, EC 1.14.18.11). Catalysed by plant 4alpha-monomethylsterol monooxygenase: 120142165, 120143299, 120160068, 120162099, 120199310.
12) 4alpha-Carboxy-stigmasta-7,24(24(1))-dien-3beta-ol <=> Avenastenone. 4alpha-Carboxy-stigmasta-7,24(24(1))-dien-3beta-ol + NAD+ <=> Avenastenone + NADH + CO2 + H+ (R12376, EC 1.1.1.418). Catalysed by plant 3beta-hydroxysteroid-4alpha-carboxylate 3-dehydrogenase: 120130408, 120147435, 120160927, 120182269, 120201117, 120212770, 120218149.
13) Avenastenone <=> Delta7-Avenasterol. Reaction R12401. No gene is listed for this step.
14) Delta7-Avenasterol <=> 5-Dehydroavenasterol. Delta7-Avenasterol + 2 Ferrocytochrome b5 + Oxygen + 2 H+ <=> 5-Dehydroavenasterol + 2 Ferricytochrome b5 + 2 H2O (R07486, EC 1.14.19.20). Catalysed by Delta7-sterol 5-desaturase: 120139199, 120153920, 120196776, 120206895.
15) 5-Dehydroavenasterol <=> Isofucosterol (R07487, EC 1.3.1.21). Catalysed by 7-dehydrocholesterol reductase: 120183316.
16) Isofucosterol <=> beta-Sitosterol. Isofucosterol + NADPH + H+ <=> beta-Sitosterol + NADP+ (R07488, EC 1.3.1.-). Catalysed by Delta24-sterol reductase: 120118124, 120133839, 120197149, 120211475.
17) From the product of step 9: 24-Methylenelophenol <=> 3beta-Hydroxyergosta-7,24(24(1))-dien-4alpha-carboxylate. 24-Methylenelophenol + 6 Ferrocytochrome b5 + 3 Oxygen + 6 H+ <=> 3beta-Hydroxyergosta-7,24(24(1))-dien-4alpha-carboxylate + 6 Ferricytochrome b5 + 4 H2O (R12378, EC 1.14.18.11). Catalysed by plant 4alpha-monomethylsterol monooxygenase: 120142165, 120143299, 120160068, 120162099, 120199310.
18) 3beta-Hydroxyergosta-7,24(24(1))-dien-4alpha-carboxylate <=> Episterone. 3beta-Hydroxyergosta-7,24(24(1))-dien-4alpha-carboxylate + NAD+ <=> Episterone + NADH + CO2 + H+ (R12375, EC 1.1.1.418). Catalysed by plant 3beta-hydroxysteroid-4alpha-carboxylate 3-dehydrogenase: 120130408, 120147435, 120160927, 120182269, 120201117, 120212770, 120218149.
19) Episterone <=> Episterol. Reaction R12400. No gene is listed for this step.
20) Episterol <=> 5-Dehydroepisterol. Episterol + 2 Ferrocytochrome b5 + Oxygen + 2 H+ <=> 5-Dehydroepisterol + 2 Ferricytochrome b5 + 2 H2O (R07491, EC 1.14.19.20). Catalysed by Delta7-sterol 5-desaturase: 120139199, 120153920, 120196776, 120206895.
21) 5-Dehydroepisterol <=> 24-Methylenecholesterol (R07492, EC 1.3.1.21). Catalysed by 7-dehydrocholesterol reductase: 120183316.
22) 24-Methylenecholesterol <=> Campesterol. 24-Methylenecholesterol + NADPH + H+ <=> Campesterol + NADP+ (R07493, EC 1.3.1.-). Catalysed by Delta24-sterol reductase: 120118124, 120133839, 120197149, 120211475.

## Reaction sequence 4 (genes listed for only part of it)
1) (9Z,12Z,15Z)-Octadecatrienoic acid <=> 13(S)-HPOT. (9Z,12Z,15Z)-Octadecatrienoic acid + Oxygen <=> 13(S)-HPOT (R07869, EC 1.13.11.12). Catalysed by lipoxygenase: 120117513, 120117514, 120119334, 120151271, 120153194, 120157188, 120175952, 120179709, 120192787, 120201595, 120204075, 120204081, 120211090, 120215324.
2) 13(S)-HPOT <=> (9Z,15Z)-(13S)-12,13-Epoxyoctadeca-9,11,15-trienoic acid. 13(S)-HPOT <=> (9Z,15Z)-(13S)-12,13-Epoxyoctadeca-9,11,15-trienoic acid + H2O (R07863, EC 4.2.1.92). Catalysed by hydroperoxide dehydratase: 120118647, 120156943, 120157697, 120180700, 120183313, 120191221, 120198959, 120218622.
3) (9Z,15Z)-(13S)-12,13-Epoxyoctadeca-9,11,15-trienoic acid <=> (9S,13S,15Z)-12-Oxophyto-10,15-dienoate (R03402, EC 5.3.99.6). Catalysed by allene oxide cyclase: 120129720, 120172420, 120181137, 120188875, 120193331, 120209033, 120215996.
4) (9S,13S,15Z)-12-Oxophyto-10,15-dienoate <=> (9S,13S,15Z)-12-Oxo-10,11-dihydrophyto-15-enoate. (9S,13S,15Z)-12-Oxo-10,11-dihydrophyto-15-enoate + NADP+ <=> (9S,13S,15Z)-12-Oxophyto-10,15-dienoate + NADPH + H+ (R03401, EC 1.3.1.42). Catalysed by 12-oxophytodienoic acid reductase: 120117013, 120117061, 120126379, 120126382, 120134266, 120137670, 120145051, 120158553, 120168837, 120169440, 120169480, 120170693, 120177778, 120184732, 120192445, 120218772.
5) (9S,13S,15Z)-12-Oxo-10,11-dihydrophyto-15-enoate <=> OPC8-CoA. ATP + (9S,13S,15Z)-12-Oxo-10,11-dihydrophyto-15-enoate + CoA <=> AMP + Diphosphate + OPC8-CoA (R07887, EC 6.2.1.-). Catalysed by OPC-8:0 CoA ligase 1: 120174997.
6) OPC8-CoA <=> trans-2-Enoyl-OPC8-CoA. OPC8-CoA + FAD <=> trans-2-Enoyl-OPC8-CoA + FADH2 (R07888, EC 1.3.3.6). Catalysed by acyl-CoA oxidase: 120119876, 120132742, 120140570, 120154202, 120160551, 120171331, 120186518, 120186520, 120186799, 120186986, 120192172, 120195172, 120200152, 120204534, 120206718, 120207076, 120212555, 120214064.
7) trans-2-Enoyl-OPC8-CoA => 3-Oxo-OPC8-CoA. 3-Hydroxy-OPC8-CoA <=> trans-2-Enoyl-OPC8-CoA + H2O (R07889, EC 4.2.1.17). Catalysed by enoyl-CoA hydratase/3-hydroxyacyl-CoA dehydrogenase: 120127442, 120127451, 120144839, 120152600, 120156218, 120173517, 120189677, 120211802. Alternatively: 3-Hydroxy-OPC8-CoA + NAD+ <=> 3-Oxo-OPC8-CoA + NADH + H+ (R07890, EC 1.1.1.211, 1.1.1.35). Catalysed by enoyl-CoA hydratase/3-hydroxyacyl-CoA dehydrogenase: 120127442, 120127451, 120144839, 120152600, 120156218, 120173517, 120189677, 120211802.
8) 3-Oxo-OPC8-CoA <=> OPC6-CoA. OPC6-CoA + Acetyl-CoA <=> CoA + 3-Oxo-OPC8-CoA (R07891, EC 2.3.1.16). Catalysed by acetyl-CoA acyltransferase 1: 120119746, 120130435, 120133145, 120133204, 120143565, 120143566, 120165881, 120165882, 120167705, 120167706, 120168048, 120172295, 120189941, 120219382.
9) OPC6-CoA <=> trans-2-Enoyl-OPC6-CoA. OPC6-CoA + FAD <=> trans-2-Enoyl-OPC6-CoA + FADH2 (R07892, EC 1.3.3.6). Catalysed by acyl-CoA oxidase: 120119876, 120132742, 120140570, 120154202, 120160551, 120171331, 120186518, 120186520, 120186799, 120186986, 120192172, 120195172, 120200152, 120204534, 120206718, 120207076, 120212555, 120214064.
10) trans-2-Enoyl-OPC6-CoA => 3-Oxo-OPC6-CoA. 3-Hydroxy-OPC6-CoA <=> trans-2-Enoyl-OPC6-CoA + H2O (R07893, EC 4.2.1.17). Catalysed by enoyl-CoA hydratase/3-hydroxyacyl-CoA dehydrogenase: 120127442, 120127451, 120144839, 120152600, 120156218, 120173517, 120189677, 120211802. Alternatively: 3-Hydroxy-OPC6-CoA + NAD+ <=> 3-Oxo-OPC6-CoA + NADH + H+ (R07894, EC 1.1.1.211, 1.1.1.35). Catalysed by enoyl-CoA hydratase/3-hydroxyacyl-CoA dehydrogenase: 120127442, 120127451, 120144839, 120152600, 120156218, 120173517, 120189677, 120211802.
11) 3-Oxo-OPC6-CoA <=> OPC4-CoA. OPC4-CoA + Acetyl-CoA <=> CoA + 3-Oxo-OPC6-CoA (R07895, EC 2.3.1.16). Catalysed by acetyl-CoA acyltransferase 1: 120119746, 120130435, 120133145, 120133204, 120143565, 120143566, 120165881, 120165882, 120167705, 120167706, 120168048, 120172295, 120189941, 120219382.
12) OPC4-CoA <=> trans-2-Enoyl-OPC4-CoA. OPC4-CoA + FAD <=> trans-2-Enoyl-OPC4-CoA + FADH2 (R07896, EC 1.3.3.6). Catalysed by acyl-CoA oxidase: 120119876, 120132742, 120140570, 120154202, 120160551, 120171331, 120186518, 120186520, 120186799, 120186986, 120192172, 120195172, 120200152, 120204534, 120206718, 120207076, 120212555, 120214064.
13) trans-2-Enoyl-OPC4-CoA => 3-Oxo-OPC4-CoA. 3-Hydroxy-OPC4-CoA <=> trans-2-Enoyl-OPC4-CoA + H2O (R07897, EC 4.2.1.17). Catalysed by enoyl-CoA hydratase/3-hydroxyacyl-CoA dehydrogenase: 120127442, 120127451, 120144839, 120152600, 120156218, 120173517, 120189677, 120211802. Alternatively: 3-Hydroxy-OPC4-CoA + NAD+ <=> 3-Oxo-OPC4-CoA + NADH + H+ (R07898, EC 1.1.1.211, 1.1.1.35). Catalysed by enoyl-CoA hydratase/3-hydroxyacyl-CoA dehydrogenase: 120127442, 120127451, 120144839, 120152600, 120156218, 120173517, 120189677, 120211802.
14) 3-Oxo-OPC4-CoA <=> (+)-7-Isojasmonic acid CoA. (+)-7-Isojasmonic acid CoA + Acetyl-CoA <=> CoA + 3-Oxo-OPC4-CoA (R07899, EC 2.3.1.16). Catalysed by acetyl-CoA acyltransferase 1: 120119746, 120130435, 120133145, 120133204, 120143565, 120143566, 120165881, 120165882, 120167705, 120167706, 120168048, 120172295, 120189941, 120219382.
15) (+)-7-Isojasmonic acid CoA <=> (+)-7-Isojasmonic acid. Reaction R07902. No gene is listed for this step.

The pathway described above: Metabolic pathways - Hibiscus syriacus (Rose-of-Sharon)
KEGG pathway hsyr01100
Class: Pathway map
